Thiamine metabolism - Thermomonas sp. XSG
KEGG pathway thex00730
Organism: Thermomonas sp. XSG (Prokaryotes > Bacteria > other Gammaproteobacteria > Thermomonas)
Genes are placed on KEGG's reference pathway by orthology. The organism may not use every step.
Only part of this genome's gene assignments is listed here.
Class: Metabolism > Metabolism of cofactors and vitamins

Thiamine biosynthesis, archaea, AIR (+ NAD+) => TMP/TPP (module M00896, partly present):
1) Glycine + NAD+ => ADP-5-ethyl-4-methylthiazole-2-carboxylate. Reaction R12026.
2) ADP-5-ethyl-4-methylthiazole-2-carboxylate => 2-(2-Carboxy-4-methylthiazol-5-yl)ethyl phosphate. Reaction R10711.
3) New starting compound: Aminoimidazole ribotide => 4-Amino-2-methyl-5-(phosphooxymethyl)pyrimidine. Aminoimidazole ribotide + S-Adenosyl-L-methionine <=> 4-Amino-2-methyl-5-(phosphooxymethyl)pyrimidine + 5'-Deoxyadenosine + L-Methionine + Formate + CO (R03472, EC 4.1.99.17). Catalysed by phosphomethylpyrimidine synthase: thiC (ICG51_001614).
4) 4-Amino-2-methyl-5-(phosphooxymethyl)pyrimidine => 4-Amino-5-hydroxymethyl-2-methylpyrimidine diphosphate. ATP + 4-Amino-2-methyl-5-(phosphooxymethyl)pyrimidine <=> ADP + 4-Amino-5-hydroxymethyl-2-methylpyrimidine diphosphate (R04509, EC 2.7.4.7). Catalysed by hydroxymethylpyrimidine/phosphomethylpyrimidine kinase: thiD (ICG51_001619).
5) 4-Amino-5-hydroxymethyl-2-methylpyrimidine diphosphate + 2-(2-Carboxy-4-methylthiazol-5-yl)ethyl phosphate => Thiamin monophosphate. Reaction R10712.
6) Thiamin monophosphate => Thiamin diphosphate. ATP + Thiamin monophosphate <=> ADP + Thiamin diphosphate (R00617, EC 2.7.4.16). Catalysed by thiamine-monophosphate kinase: thiL (ICG51_001083).

Further reactions:
  1-Deoxy-D-xylulose 5-phosphate + Iminoglycine + Thiocarboxy-[sulfur-carrier protein] => 2-[(2R,5Z)-2-Carboxy-4-methylthiazol-5(2H)-ylidene]ethyl phosphate. 1-Deoxy-D-xylulose 5-phosphate + Iminoglycine + Thiocarboxy-[sulfur-carrier protein] <=> 2-[(2R,5Z)-2-Carboxy-4-methylthiazol-5(2H)-ylidene]ethyl phosphate + Sulfur-carrier protein + 2 H2O (R10247, EC 2.8.1.10). Catalysed by thiazole synthase: ICG51_001617.
  Thiamin monophosphate => Thiamine. Thiamin monophosphate + H2O <=> Thiamine + Orthophosphate (R02135, EC 3.1.3.100). Catalysed by ribosome biogenesis GTPase / thiamine phosphate phosphatase: rsgA (ICG51_000953).
  4-Amino-5-hydroxymethyl-2-methylpyrimidine => 4-Amino-2-methyl-5-(phosphooxymethyl)pyrimidine. ATP + 4-Amino-5-hydroxymethyl-2-methylpyrimidine <=> ADP + 4-Amino-2-methyl-5-(phosphooxymethyl)pyrimidine (R03471, EC 2.7.1.49). Catalysed by hydroxymethylpyrimidine/phosphomethylpyrimidine kinase: thiD.
  Thiamin diphosphate => Thiamin monophosphate. Thiamin diphosphate + H2O <=> Thiamin monophosphate + Orthophosphate (R00615, EC 3.6.1.-). Catalysed by ribosome biogenesis GTPase / thiamine phosphate phosphatase: rsgA.
  D-Glyceraldehyde 3-phosphate + Pyruvate => 1-Deoxy-D-xylulose 5-phosphate. Pyruvate + D-Glyceraldehyde 3-phosphate <=> 1-Deoxy-D-xylulose 5-phosphate + CO2 (R05636, EC 2.2.1.7). Catalysed by 1-deoxy-D-xylulose-5-phosphate synthase: dxs (ICG51_002217).
